AGORA2 Salmonella enterica subsp enterica serovar Agona str 23 F 01: Vitamin A metabolism
Organism: Salmonella enterica subsp enterica serovar Agona str 23 F 01
4 reactions and 8 genes.

- NAD+ + All-trans-Retinol ⇌ H+ + NADH + All-trans-Retinal in the cytosol. Retinol Dehydrogenase (All-Trans) (EC 1.1.1.1, 1.1.1.105), encoded by SA23_RS25685 or SA23_RS17985 or WP_000152567.1 or WP_000864936.1 or SA23_RS21845.
- All-trans-Retinol ⇌ 11-cis-retinol in the cytosol. Retinol Isomerase (11-Cis) (EC 5.2.1.7), encoded by WP_001216339.1.
- Palmitoyl-CoA (n-C16:0CoA) + 11-cis-retinol ⇌ 11-Cis-Retinyl-Palmitate + CoA in the cytosol. Long-Chain-Alcohol O-Fatty-Acyltransferase (EC 2.3.1.75, 2.3.1.76, 2.3.1.135), encoded by SA23_RS19640 or WP_000086692.1.
- Acyl coenzyme A + All-trans-Retinol ⇌ Retinyl Ester + CoA + H+ in the cytosol. Acyl-CoA:retinol O-acyltransferase, encoded by WP_000086692.1 or SA23_RS19640.